Formaldehyde assimilation: Ribulose monophosphate pathway in Clostridium tetani E88
Subsystem of Clostridium_tetani_E88_SEED_model (yw595/SEED), a genome-scale metabolic model of Clostridium tetani E88. It holds 7 reactions and 6 genes.

1. beta-D-Glucose 6-phosphate ketol-isomerase, EC 5.3.1.9
   beta-D-Glucose 6-phosphate <-> D-fructose-6-phosphate  (cytosol)
   Genes: peg.2158

2. D-Glucose-6-phosphate ketol-isomerase, EC 5.3.1.9
   D-glucose-6-phosphate <-> D-fructose-6-phosphate  (cytosol)
   Genes: peg.2158

3. L-Glutamine:D-fructose-6-phosphate aminotransferase (hexose, EC 2.6.1.16
   L-Glutamine + D-fructose-6-phosphate <-> L-Glutamate + D-Glucosamine phosphate  (cytosol)
   Genes: peg.2288

4. D-Glucosamine-6-phosphate ketol-isomerase(deaminating), EC 3.5.99.6
   H2O + D-Glucosamine phosphate -> NH3 + D-fructose-6-phosphate  (cytosol)
   Genes: peg.2366

5. D-Glucose-6-phosphate:NADP+ 1-oxoreductase, EC 1.1.1.363, 1.1.1.49
   NADP + D-glucose-6-phosphate <-> NADPH + H+ + 6-phospho-D-glucono-1-5-lactone  (cytosol)
   Genes: peg.1667

6. 6-Phospho-D-gluconate:NADP+ 2-oxidoreductase (decarboxylating), EC 1.1.1.351, 1.1.1.44
   NADP + 6-Phospho-D-gluconate -> NADPH + CO2 + D-Ribulose5-phosphate  (cytosol)
   Genes: peg.1668

7. D-Fructose-1,6-bisphosphate D-glyceraldehyde-3-phosphate-lyase, EC 4.1.2.13
   D-fructose-1,6-bisphosphate <-> Glycerone-phosphate + Glyceraldehyde3-phosphate  (cytosol)
   Genes: peg.266